Phenylobacterium-zucineum (paromita98/RECONSTRUCTION-OF-GENOME-SCALE-METABOLIC-MODEL): ectoine biosynthesis
Organism: Phenylobacterium zucineum
5 reactions and 3 genes.

1. ATP:L-aspartate 4-phosphotransferase (rxn00337_c0), EC 2.7.2.4
   ATP + L-Aspartate <-> ADP + 4-Phospho-L-aspartate  (cytosol)
   Genes: NC_011144_1_929450_928230
   KEGG R00480; MetaNetX MNXR96085

2. L-Aspartate-4-semialdehyde:NADP+ oxidoreductase (phosphorylating) (rxn01643_c0), EC 1.2.1.11
   Phosphate + NADP + L-Aspartate4-semialdehyde <-> H+ + NADPH + 4-Phospho-L-aspartate  (cytosol)
   Genes: NC_011144_1_93136_92144
   KEGG R02291; MetaNetX MNXR96039

3. L-2,4-diaminobutyrate:2-oxoglutarate 4-aminotransferase (rxn04786_c0), EC 2.6.1.76
   L-Glutamate + L-Aspartate4-semialdehyde <-> 2-Oxoglutarate + L-2,4-Diaminobutyrate  (cytosol)
   Genes: NC_011144_1_1514384_1515604
   KEGG R06977; MetaNetX MNXR97074

4. L-2,4-diaminobutyrate acetyltransferase (rxn04787_c0), EC 2.3.1.178
   Acetyl-CoA + L-2,4-Diaminobutyrate -> H+ + CoA + N-gamma-Acetyldiaminobutyrate  (cytosol)
   KEGG R06978; MetaNetX MNXR110695

5. Ectoine hydro-lyase (rxn04788_c0), EC 4.2.1.108
   H2O + Ectoine -> N-gamma-Acetyldiaminobutyrate  (cytosol)
   KEGG R06979; MetaNetX MNXR110696

Genes: NC_011144_1_929450_928230, NC_011144_1_93136_92144, NC_011144_1_1514384_1515604